Pathway: Nicotinate and nicotinamide metabolism - Psychrobacter sp. YP14
KEGG pathway psyy00760
Organism: Psychrobacter sp. YP14 (Prokaryotes > Bacteria > other Gammaproteobacteria > Psychrobacter)
Derived from the reference map by orthology, which does not show that the pathway is active here.
Class: Metabolism > Metabolism of cofactors and vitamins

[NAD biosynthesis, aspartate => quinolinate => NAD (module M00115, complete in this genome)]
1. L-Aspartate => Iminoaspartate. L-Aspartate + Oxygen <=> Iminoaspartate + Hydrogen peroxide (R00481, EC 1.4.3.16). Catalysed by L-aspartate oxidase: nadB (DLE54_09270).
2. Iminoaspartate => Quinolinate. Quinolinate + 2 H2O + Orthophosphate <=> Iminoaspartate + Glycerone phosphate (R04292, EC 2.5.1.72). Catalysed by quinolinate synthase: DLE54_09265.
3. Quinolinate => Nicotinate D-ribonucleotide. Nicotinate D-ribonucleotide + Diphosphate + CO2 <=> Quinolinate + 5-Phospho-alpha-D-ribose 1-diphosphate (R03348, EC 2.4.2.19). Catalysed by nicotinate-nucleotide pyrophosphorylase (carboxylating): DLE54_09255.
4. Nicotinate D-ribonucleotide <=> Deamino-NAD+. ATP + Nicotinate D-ribonucleotide <=> Diphosphate + Deamino-NAD+ (R03005, EC 2.7.7.1, 2.7.7.18). Catalysed by nicotinate-nucleotide adenylyltransferase: nadD (DLE54_01745); HTH-type transcriptional regulator, transcriptional repressor of NAD biosynthesis genes: DLE54_10625; bifunctional NMN adenylyltransferase/nudix hydrolase: DLE54_08700.
5. Deamino-NAD+ => NAD+. ATP + Deamino-NAD+ + L-Glutamine + H2O <=> AMP + Diphosphate + NAD+ + L-Glutamate (R00257, EC 6.3.5.1). Catalysed by NAD+ synthase (glutamine-hydrolysing): DLE54_08855.

[Further reactions]
* Succinate semialdehyde => Succinate. Succinate semialdehyde + NAD+ + H2O <=> Succinate + NADH + H+ (R00713, EC 1.2.1.16). Catalysed by succinate-semialdehyde dehydrogenase / glutarate-semialdehyde dehydrogenase: DLE54_06675, DLE54_07030.
* Succinate semialdehyde => Succinate. Succinate semialdehyde + NADP+ + H2O <=> Succinate + NADPH + H+ (R00714, EC 1.2.1.16, 1.2.1.79). Catalysed by succinate-semialdehyde dehydrogenase / glutarate-semialdehyde dehydrogenase: DLE54_06675, DLE54_07030.
* Nicotinate D-ribonucleotide <=> Nicotinate. Nicotinate D-ribonucleotide + Diphosphate + ADP + Orthophosphate <=> Nicotinate + 5-Phospho-alpha-D-ribose 1-diphosphate + ATP + H2O + H+ (R01724, EC 6.3.4.21). Catalysed by nicotinate phosphoribosyltransferase: pncB (DLE54_02975).
* Nicotinate D-ribonucleotide => Nicotinate D-ribonucleoside. Nicotinate D-ribonucleotide + H2O <=> Nicotinate D-ribonucleoside + Orthophosphate (R03346, EC 3.1.3.5). Catalysed by 5'-nucleotidase: DLE54_10210.
* Deamino-NAD+ => Nicotinate D-ribonucleotide. Deamino-NAD+ + H2O <=> AMP + Nicotinate D-ribonucleotide (R03004, EC 3.6.1.9). Catalysed by nucleoside triphosphate diphosphatase: DLE54_01375.
* NAD+ => Nicotinamide D-ribonucleotide. NAD+ + H2O <=> AMP + Nicotinamide D-ribonucleotide (R00103, EC 3.6.1.9). Catalysed by nucleoside triphosphate diphosphatase: DLE54_01375.
* Nicotinamide D-ribonucleotide <=> NAD+. ATP + Nicotinamide D-ribonucleotide <=> Diphosphate + NAD+ (R00137, EC 2.7.7.1, 2.7.7.18). Catalysed by nicotinate-nucleotide adenylyltransferase: nadD; HTH-type transcriptional regulator, transcriptional repressor of NAD biosynthesis genes: DLE54_10625; bifunctional NMN adenylyltransferase/nudix hydrolase: DLE54_08700.
* NAD+ => NADP+. ATP + NAD+ <=> ADP + NADP+ (R00104, EC 2.7.1.23). Catalysed by NAD+ kinase: DLE54_07470.
* NAD+ <=> NADP+. NADPH + NAD+ <=> NADP+ + NADH (R00112, EC 1.6.1.1). Catalysed by NAD(P) transhydrogenase: DLE54_04800.
* NAD+ => Nicotinamide. NAD+ + Histone N6-acetyl-L-lysine + H2O <=> Nicotinamide + Histone-L-lysine + O-Acetyl-ADP-ribose + H+ (R10633, EC 2.3.1.286). Catalysed by NAD-dependent protein deacetylase/lipoamidase: DLE54_03120.
* NAD+ => Nicotinamide. NAD+ + Protein N6-acetyl-L-lysine + H2O <=> Nicotinamide + Protein lysine + O-Acetyl-ADP-ribose + H+ (R10634, EC 2.3.1.286). Catalysed by NAD-dependent protein deacetylase/lipoamidase: DLE54_03120.
* NAD+ <=> NADP+. NADPH + NAD+ + H+ <=> NADP+ + NADH + H+ (R13176, EC 7.1.1.1). Catalysed by proton-translocating NAD(P)+ transhydrogenase subunit alpha: DLE54_03295, DLE54_03300; proton-translocating NAD(P)+ transhydrogenase subunit beta: DLE54_03290.
* Nicotinamide D-ribonucleotide <=> Nicotinamide. Nicotinamide D-ribonucleotide + Diphosphate <=> Nicotinamide + 5-Phospho-alpha-D-ribose 1-diphosphate (R01271, EC 2.4.2.12). Catalysed by nicotinamide phosphoribosyltransferase: DLE54_08705.
* Nicotinamide D-ribonucleotide => Nicotinamide-beta-riboside. Nicotinamide D-ribonucleotide + H2O <=> Nicotinamide-beta-riboside + Orthophosphate (R02323, EC 3.1.3.5). Catalysed by 5'-nucleotidase: DLE54_10210.
* Nicotinamide-beta-riboside => Nicotinamide D-ribonucleotide. ATP + Nicotinamide-beta-riboside <=> ADP + Nicotinamide D-ribonucleotide (R02324, EC 2.7.1.22). Catalysed by HTH-type transcriptional regulator, transcriptional repressor of NAD biosynthesis genes: DLE54_10625.

[Modules complete in this genome]
* NAD biosynthesis, aspartate => quinolinate => NAD (M00115)
